One subsystem of MegaModel for ASV00136;seqs=217325;samples=295 from 1 members (ModelSEED/MicrobiomeNotebooks), a genome-scale metabolic model of an organism or community that the file does not name: 7 reactions and 2 genes.
The model file names no subsystems; reactions are grouped by the subsystem or pathway that their identifiers have in BiGG, VMH, KEGG or MetaCyc, so a group may be only a fragment of its pathway.

reaction | equation | compartment | EC | gene rule | PMID
Alpha-Amylase, Extracellular (Strch1 -> Strch2) | 8 Water + starch, structure 1 (1,6-{7[1,4-Glc], 4[1,4-Glc]}) → 8 D-glucose + starch, structure 2 (1,6-{2[1,4-Glc], [1,4-Glc]}) | extracellular space | - | - | -
Oligo-1, 6-Glucosidase (Strch2 ->Strch3), Extracellular | Water + starch, structure 2 (1,6-{2[1,4-Glc], [1,4-Glc]}) → D-glucose + Maltose | extracellular space | - | - | -
Amylopectin hydrolysis | Amylopectin, 900 repeat units + 299 Water → 300 maltotriose | extracellular space | - | - | -
Maltodextrin glucosidase (dextrin) | Dextrin + 5 Water → 6 D-glucose | cytosol | 3.2.1.20 | - | -
Glucose-1-phosphate cytidylyltransferase (EC 2.7.7.33) | D-Glucose 1-phosphate + CTP + proton ⇌ CDPglucose + Diphosphate | cytosol | 2.7.7.33 | RBATCC27255_RS09065 | -
Alpha-Glucosidase | Water + Maltose → 2 D-glucose | cytosol | 3.2.1.20 | RBATCC27255_RS04195 | -
maltose-6-phosphate hydrolase | Maltose 6-phosphate + Water → D-Glucose 6-phosphate + D-glucose | cytosol | 3.2.1.122 | - | -

Genes: RBATCC27255_RS09065, RBATCC27255_RS04195

Subsystem: Starch and sucrose metabolism